Pyrimidine metabolism in an organism or community that the file does not name
Subsystem of SRR9206120.asm1 (Gibbons-Lab/2021_microbiome_course_data), a genome-scale metabolic model of an organism or community that the file does not name. It holds 20 reactions and 7 genes.
The model file names no subsystems; reactions are grouped by the subsystem or pathway that their identifiers have in BiGG, VMH, KEGG or MetaCyc, so a group may be only a fragment of its pathway.

reaction | equation | compartment | EC | gene rule | PMID
DATP:cytidine 5'-phosphotransferase | Cytidine + DATP → CMP + DADP + H+ | cytosol | 2.7.1.48 | k141_113_12 | -
DATP:uridine 5'-phosphotransferase | DATP + Uridine → DADP + H+ + UMP | cytosol | 2.7.1.48 | k141_113_12 | -
DCMP deaminase | DCMP + H2O + H+ → DUMP + Ammonium | cytosol | 3.5.4.12 | k141_12_16 or k141_14_38 | -
DGTP:cytidine 5'-phosphotransferase | Cytidine + DGTP → CMP + DGDP + H+ | cytosol | 2.7.1.48 | k141_113_12 | -
DGTP:uridine 5'-phosphotransferase | DGTP + Uridine → DGDP + H+ + UMP | cytosol | 2.7.1.48 | k141_113_12 | -
Dihydropyrimidinase | 5,6-dihydrouracil + H2O → N-Carbamoyl-beta-alanine + H+ | cytosol | 3.5.2.2 | - | -
Beta-ureidopropionase | N-Carbamoyl-beta-alanine + H2O + 2 H+ → Beta-Alanine + CO2 + Ammonium | cytosol | 3.5.1.6 | k141_41_64 | -
DTTP:cytidine 5'-phosphotransferase | Cytidine + DTTP → CMP + DTDP + H+ | cytosol | 2.7.1.48 | k141_113_12 | -
DTTP:uridine 5'-phosphotransferase | DTTP + Uridine → DTDP + H+ + UMP | cytosol | 2.7.1.48 | k141_113_12 | -
RNTR3_2 | CTP + Reduced FMN → DCTP + FMN C17H19N4O9P + H2O | cytosol | - | k141_52_113 | -
DCTP:cytidine 5'-phosphotransferase | Cytidine + DCTP → CMP + DCDP + H+ | cytosol | 2.7.1.48 | k141_113_12 | -
DCTP:uridine 5'-phosphotransferase | DCTP + Uridine → DCDP + H+ + UMP | cytosol | 2.7.1.48 | k141_113_12 | -
RNTR4_2 | Reduced FMN + UTP → DUTP + FMN C17H19N4O9P + H2O | cytosol | - | k141_52_113 | -
DUTP:cytidine 5'-phosphotransferase | Cytidine + DUTP ⇌ CMP + DUDP + H+ | cytosol | 2.7.1.48 | k141_113_12 | -
DUTP:uridine 5'-phosphotransferase | DUTP + Uridine → DUDP + H+ + UMP | cytosol | 2.7.1.48 | k141_113_12 | -
UTP:cytidine 5'-phosphotransferase | Cytidine + UTP → CMP + H+ + UDP | cytosol | 2.7.1.48 | k141_113_12 | -
UTP:uridine 5'-phosphotransferase | Uridine + UTP → H+ + UDP + UMP | cytosol | 2.7.1.48 | k141_113_12 | -
ITP:cytidine 5'-phosphotransferase | Cytidine + ITP → CMP + H+ + IDP | cytosol | 2.7.1.48 | k141_113_12 or k141_79_80 | -
Pyruvate kinase(5) | H+ + IDP + Phosphoenolpyruvate → ITP + Pyruvate | cytosol | 2.7.1.40 | k141_94_82 | -
Uridine kinase (ITP:Uridine) | ITP + Uridine → H+ + IDP + UMP | cytosol | 2.7.1.48 | k141_113_12 or k141_79_80 | -

Genes: k141_41_64, k141_113_12, k141_12_16, k141_14_38, k141_79_80, k141_94_82, k141_52_113